Histidine metabolism - Vibrio coralliilyticus OCN014
KEGG pathway vct00340
Organism: Vibrio coralliilyticus OCN014 (Prokaryotes > Bacteria > other Gammaproteobacteria > Vibrio)
The steps and any description are KEGG's general ones. This genome's genes are matched to them by orthology.
Class: Metabolism > Amino acid metabolism

Histidine biosynthesis, PRPP => histidine (module M00026, complete in this genome)
1) 5-Phospho-alpha-D-ribose 1-diphosphate <=> 1-(5-Phospho-D-ribosyl)-ATP. 1-(5-Phospho-D-ribosyl)-ATP + Diphosphate <=> ATP + 5-Phospho-alpha-D-ribose 1-diphosphate (R01071, EC 2.4.2.17). Catalysed by ATP phosphoribosyltransferase: hisG (JV59_28920).
2) 1-(5-Phospho-D-ribosyl)-ATP => Phosphoribosyl-AMP. 1-(5-Phospho-D-ribosyl)-ATP + H2O <=> Phosphoribosyl-AMP + Diphosphate (R04035, EC 3.6.1.31). Catalysed by phosphoribosyl-AMP cyclohydrolase / phosphoribosyl-ATP pyrophosphohydrolase: JV59_28955.
3) Phosphoribosyl-AMP => 5-(5-Phospho-D-ribosylaminoformimino)-1-(5-phosphoribosyl)-imidazole-4-carboxamide. Phosphoribosyl-AMP + H2O <=> 5-(5-Phospho-D-ribosylaminoformimino)-1-(5-phosphoribosyl)-imidazole-4-carboxamide (R04037, EC 3.5.4.19). Catalysed by phosphoribosyl-AMP cyclohydrolase / phosphoribosyl-ATP pyrophosphohydrolase: JV59_28955.
4) 5-(5-Phospho-D-ribosylaminoformimino)-1-(5-phosphoribosyl)-imidazole-4-carboxamide <=> N-(5'-Phospho-D-1'-ribulosylformimino)-5-amino-1-(5''-phospho-D-ribosyl)-4-imidazolecarboxamide (R04640, EC 5.3.1.16). Catalysed by phosphoribosylformimino-5-aminoimidazole carboxamide ribotide isomerase: JV59_28945.
5) N-(5'-Phospho-D-1'-ribulosylformimino)-5-amino-1-(5''-phospho-D-ribosyl)-4-imidazolecarboxamide => D-erythro-1-(Imidazol-4-yl)glycerol 3-phosphate. N-(5'-Phospho-D-1'-ribulosylformimino)-5-amino-1-(5''-phospho-D-ribosyl)-4-imidazolecarboxamide + L-Glutamine <=> D-erythro-1-(Imidazol-4-yl)glycerol 3-phosphate + 1-(5'-Phosphoribosyl)-5-amino-4-imidazolecarboxamide + L-Glutamate (R04558, EC 4.3.2.10). Catalysed by imidazole glycerol-phosphate synthase subunit HisF: JV59_28950; imidazole glycerol-phosphate synthase subunit HisH: JV59_28940.
6) D-erythro-1-(Imidazol-4-yl)glycerol 3-phosphate => 3-(Imidazol-4-yl)-2-oxopropyl phosphate. D-erythro-1-(Imidazol-4-yl)glycerol 3-phosphate <=> 3-(Imidazol-4-yl)-2-oxopropyl phosphate + H2O (R03457, EC 4.2.1.19). Catalysed by imidazoleglycerol-phosphate dehydratase / histidinol-phosphatase: JV59_28935.
7) 3-(Imidazol-4-yl)-2-oxopropyl phosphate <=> L-Histidinol phosphate. L-Histidinol phosphate + 2-Oxoglutarate <=> 3-(Imidazol-4-yl)-2-oxopropyl phosphate + L-Glutamate (R03243, EC 2.6.1.9). Catalysed by histidinol-phosphate aminotransferase: JV59_28930.
8) L-Histidinol phosphate => L-Histidinol. L-Histidinol phosphate + H2O <=> L-Histidinol + Orthophosphate (R03013, EC 3.1.3.15). Catalysed by imidazoleglycerol-phosphate dehydratase / histidinol-phosphatase: JV59_28935.
9) L-Histidinol => L-Histidinal. L-Histidinol + NAD+ <=> L-Histidinal + NADH + H+ (R03012, EC 1.1.1.23). Catalysed by histidinol dehydrogenase: hisD (JV59_28925).
10) L-Histidinal => L-Histidine. L-Histidinal + H2O + NAD+ <=> L-Histidine + NADH + H+ (R01163, EC 1.1.1.23). Catalysed by histidinol dehydrogenase: hisD.

Histidine degradation, histidine => N-formiminoglutamate => glutamate (module M00045, complete in this genome)
1) L-Histidine => Urocanate. L-Histidine <=> Urocanate + Ammonia (R01168, EC 4.3.1.3). Catalysed by histidine ammonia-lyase: JV59_32520.
2) Urocanate => 4-Imidazolone-5-propanoate. 4-Imidazolone-5-propanoate <=> Urocanate + H2O (R02914, EC 4.2.1.49). Catalysed by urocanate hydratase: JV59_32515.
3) 4-Imidazolone-5-propanoate => N-Formimino-L-glutamate. 4-Imidazolone-5-propanoate + H2O <=> N-Formimino-L-glutamate (R02288, EC 3.5.2.7). Catalysed by imidazolonepropionase: JV59_32505.
4) N-Formimino-L-glutamate => N-Formyl-L-glutamate. Reaction R02286. No gene is listed for this step.
5) N-Formyl-L-glutamate => L-Glutamate. Reaction R00525. No gene is listed for this step.
Alternative to steps 4-5: N-Formimino-L-glutamate => L-Glutamate. N-Formimino-L-glutamate + H2O <=> L-Glutamate + Formamide (R02285, EC 3.5.3.8). Catalysed by formiminoglutamase: JV59_32510.

Further reactions
N-Formyl-L-aspartate => L-Aspartate. N-Formyl-L-aspartate + H2O <=> Formate + L-Aspartate (R00526, EC 3.5.1.15). Catalysed by aspartoacylase: JV59_16085.
L-Histidine => Histamine. L-Histidine <=> Histamine + CO2 (R01167, EC 4.1.1.22). Catalysed by histidine decarboxylase: JV59_16180.

Compounds on the reference map, across all species
L-Glutamate; 2-Oxoglutarate; L-Aspartate; 5-Phospho-alpha-D-ribose 1-diphosphate; L-Histidine; Carnosine; Histamine; N-Formimino-L-glutamate; Urocanate; L-Histidinol; N-Formyl-L-aspartate; N-Formyl-L-glutamate; L-Histidinol phosphate; N(pi)-Methyl-L-histidine; beta-Alanyl-N(pi)-methyl-L-histidine; 3-(Imidazol-4-yl)-2-oxopropyl phosphate; L-Histidinal; 1-(5-Phospho-D-ribosyl)-ATP; Phosphoribosyl-AMP; Imidazole-4-acetate; Imidazol-5-yl-pyruvate; N-Formimino-L-aspartate; 4-Imidazolone-5-propanoate; 1-(5-Phosphoribosyl)imidazole-4-acetate; D-erythro-1-(Imidazol-4-yl)glycerol 3-phosphate; 1-(5'-Phosphoribosyl)-5-amino-4-imidazolecarboxamide; 5-(5-Phospho-D-ribosylaminoformimino)-1-(5-phosphoribosyl)-imidazole-4-carboxamide; N-(5'-Phospho-D-1'-ribulosylformimino)-5-amino-1-(5''-phospho-D-ribosyl)-4-imidazolecarboxamide; N-Methylhistamine; Imidazole-4-acetaldehyde; (1-Ribosylimidazole)-4-acetate; 4-Imidazolone-5-acetate; 4-(beta-Acetylaminoethyl)imidazole; Hydantoin-5-propionate; Imidazole lactate; Ergothioneine; Thiourocanic acid; 4-Oxoglutaramate; Hercynine; Methylimidazole acetaldehyde; Methylimidazoleacetic acid; N-Carbamyl-L-glutamate; Isoglutamine; Formylisoglutamine; Dihydrourocanate; S-(Hercyn-2-yl)-L-cysteine S-oxide; gamma-L-Glutamyl-S-(hercyn-2-yl)-L-cysteine S-oxide

Modules complete in this genome
Histidine biosynthesis, PRPP => histidine (M00026)
Histidine degradation, histidine => N-formiminoglutamate => glutamate (M00045)

Related pathways
Pentose phosphate pathway; Purine metabolism; Alanine, aspartate and glutamate metabolism
